Fatty acid synthesis in Campylobacter coli 84 2
Subsystem of AGORA2 Campylobacter coli 84 2, a genome-scale metabolic model of Campylobacter coli 84 2, version 2.01. It holds 109 reactions and 8 genes.

1. 2-methylpropionyl-ACPmalonyl-[acyl-carrier-protein] C-acyltransferase (decarboxylating) (3OAS2M3), EC 2.3.1.41
   2-methylpropionyl-ACP,isobutyryl-ACP + proton + Malonyl-[acyl-carrier protein] → 4-methyl-3-oxo-pentanoyl-ACP + acyl carrier protein + Carbon dioxide  (cytosol)
   Genes: CCO12_RS01430 and (CCO12_RS02810 or CCO12_RS01450)
   MetaNetX MNXR47568

2. 4-methyl-3-oxo-pentanoyl-ACPNADP+ oxidoreductase (3OAR4M5), EC 1.1.1.100
   4-methyl-3-oxo-pentanoyl-ACP + proton + Nicotinamide adenine dinucleotide phosphate - reduced ⇌ 4-methyl-3-hydroxy-pentanoyl-ACP + Nicotinamide adenine dinucleotide phosphate  (cytosol)
   Genes: CCO12_RS06415 or CCO12_RS01410
   MetaNetX MNXR27684

3. acyl-[acyl-carrier-protein] synthetase  (n-C12:0) (AACPS7), EC 6.2.1.20
   acyl carrier protein + ATP + laurate → AMP + Dodecanoyl-ACP (n-C12:0ACP) + Diphosphate  (cytosol)
   MetaNetX MNXR54932

4. 3-oxoacyl-[acyl-carrier-protein] synthase (n-C14:0) (3OAS140), EC 2.3.1.41
   Dodecanoyl-ACP (n-C12:0ACP) + proton + Malonyl-[acyl-carrier protein] → 3-Oxotetradecanoyl-[acyl-carrier protein] + acyl carrier protein + Carbon dioxide  (cytosol)
   Genes: (CCO12_RS01450 or CCO12_RS02810) and CCO12_RS01430
   MetaNetX MNXR81382

5. 3-oxoacyl-[acyl-carrier-protein] reductase (n-C14:0) (3OAR140), EC 1.1.1.100
   3-Oxotetradecanoyl-[acyl-carrier protein] + proton + Nicotinamide adenine dinucleotide phosphate - reduced ⇌ (R)-3-Hydroxytetradecanoyl-[acyl-carrier protein] + Nicotinamide adenine dinucleotide phosphate  (cytosol)
   Genes: (CCO12_RS01410 or CCO12_RS06415) or fabG [WP_002800110.1]
   MetaNetX MNXR68185

6. 3-hydroxyacyl-[acyl-carrier-protein] dehydratase (n-C14:0) (3HAD140), EC 4.2.1.59
   (R)-3-Hydroxytetradecanoyl-[acyl-carrier protein] → Water + trans-Tetradec-2-enoyl-[acyl-carrier protein]  (cytosol)
   MetaNetX MNXR68170

7. enoyl-[acyl-carrier-protein] reductase (NADH) (n-C14:0) (EAR140x), EC 1.3.1.9
   proton + Nicotinamide adenine dinucleotide - reduced + trans-Tetradec-2-enoyl-[acyl-carrier protein] → Myristoyl-ACP (n-C14:0ACP) + Nicotinamide adenine dinucleotide  (cytosol)
   Genes: CCO12_RS02330
   MetaNetX MNXR68773

8. 3-oxoacyl-[acyl-carrier-protein] synthase (n-C16:0) (3OAS160), EC 2.3.1.41
   proton + Malonyl-[acyl-carrier protein] + Myristoyl-ACP (n-C14:0ACP) → 3-Oxohexadecanoyl-[acyl-carrier protein] + acyl carrier protein + Carbon dioxide  (cytosol)
   Genes: (CCO12_RS01450 or CCO12_RS02810) and CCO12_RS01430
   MetaNetX MNXR81383

9. 3-oxoacyl-[acyl-carrier-protein] reductase (n-C16:0) (3OAR160), EC 1.1.1.100
   3-Oxohexadecanoyl-[acyl-carrier protein] + proton + Nicotinamide adenine dinucleotide phosphate - reduced ⇌ R-3-hydroxypalmitoyl-[acyl-carrier protein] + Nicotinamide adenine dinucleotide phosphate  (cytosol)
   Genes: (CCO12_RS06415 or CCO12_RS01410) or fabG [WP_002800110.1]
   MetaNetX MNXR68186

10. 3-methylbutanoyl-ACPmalonyl-[acyl-carrier-protein] C-acyltransferase (decarboxylating) (3OAS3M4), EC 2.3.1.41
   3-methylbutanoyl-ACP,isovaleryl-ACP + proton + Malonyl-[acyl-carrier protein] → 5-methyl-3-oxo-hexanoyl-ACP + acyl carrier protein + Carbon dioxide  (cytosol)
   Genes: (CCO12_RS02810 or CCO12_RS01450) and CCO12_RS01430
   MetaNetX MNXR47561

11. 5-methyl-3-oxo-hexanoyl-ACPNADP+ oxidoreductase (3OAR5M6), EC 1.1.1.100
   5-methyl-3-oxo-hexanoyl-ACP + proton + Nicotinamide adenine dinucleotide phosphate - reduced ⇌ 5-methyl-3-hydroxy-hexanoyl-ACP + Nicotinamide adenine dinucleotide phosphate  (cytosol)
   Genes: CCO12_RS06415 or CCO12_RS01410
   MetaNetX MNXR27659

12. 5-methyl-3-hydroxy-hexanoyl-ACP hydro-lyase (3HAD5M6), EC 4.2.1.59
   5-methyl-3-hydroxy-hexanoyl-ACP → 5-methyl-trans-hex-2-enoyl-ACP + Water  (cytosol)
   MetaNetX MNXR27660

13. 5-methyl-trans-hex-2-enoyl-ACPNAD+ oxidoreductase (A-specific) (EAR5M6x), EC 1.3.1.9
   5-methyl-trans-hex-2-enoyl-ACP + proton + Nicotinamide adenine dinucleotide - reduced → 5-methyl-hexanoyl-ACP + Nicotinamide adenine dinucleotide  (cytosol)
   Genes: CCO12_RS02330
   MetaNetX MNXR27713

14. 5-methyl-hexanoyl-ACPmalonyl-[acyl-carrier-protein] C-acyltransferase (decarboxylating) (3OAS5M6), EC 2.3.1.41
   5-methyl-hexanoyl-ACP + proton + Malonyl-[acyl-carrier protein] → 7-methyl-3-oxo-octanoyl-ACP + acyl carrier protein + Carbon dioxide  (cytosol)
   Genes: (CCO12_RS02810 or CCO12_RS01450) and CCO12_RS01430
   MetaNetX MNXR47562

15. 7-methyl-3-oxo-octanoyl-ACPNADP+ oxidoreductase (3OAR7M8), EC 1.1.1.100
   7-methyl-3-oxo-octanoyl-ACP + proton + Nicotinamide adenine dinucleotide phosphate - reduced ⇌ 7-methyl-3-hydroxy-octanoyl-ACP + Nicotinamide adenine dinucleotide phosphate  (cytosol)
   Genes: CCO12_RS06415 or CCO12_RS01410
   MetaNetX MNXR27663

16. 7-methyl-3-hydroxy-octanoyl-ACP hydro-lyase (3HAD7M8), EC 4.2.1.59
   7-methyl-3-hydroxy-octanoyl-ACP → 7-methyl-trans-oct-2-enoyl-ACP + Water  (cytosol)
   MetaNetX MNXR27664

17. 7-methyl-trans-oct-2-enoyl-ACPNAD+ oxidoreductase (A-specific) (EAR7M8x), EC 1.3.1.9
   7-methyl-trans-oct-2-enoyl-ACP + proton + Nicotinamide adenine dinucleotide - reduced → 7-methyl-octanoyl-ACP + Nicotinamide adenine dinucleotide  (cytosol)
   Genes: CCO12_RS02330
   MetaNetX MNXR27714

18. 7-methyl-octanoyl-ACPmalonyl-[acyl-carrier-protein] C-acyltransferase (decarboxylating) (3OAS7M8), EC 2.3.1.41
   7-methyl-octanoyl-ACP + proton + Malonyl-[acyl-carrier protein] → 9-methyl-3-oxo-decanoyl-ACP + acyl carrier protein + Carbon dioxide  (cytosol)
   Genes: (CCO12_RS01450 or CCO12_RS02810) and CCO12_RS01430
   MetaNetX MNXR47563

19. 9-methyl-3-oxo-decanoyl-ACPNADP+ oxidoreductase (3OAR9M10), EC 1.1.1.100
   9-methyl-3-oxo-decanoyl-ACP + proton + Nicotinamide adenine dinucleotide phosphate - reduced ⇌ 9-methyl-3-hydroxy-decanoyl-ACP + Nicotinamide adenine dinucleotide phosphate  (cytosol)
   Genes: CCO12_RS01410 or CCO12_RS06415
   MetaNetX MNXR27667

20. 9-methyl-3-hydroxy-decanoyl-ACP hydro-lyase (3HAD9M10), EC 4.2.1.59
   9-methyl-3-hydroxy-decanoyl-ACP → 9-methyl-trans-dec-2-enoyl-ACP + Water  (cytosol)
   MetaNetX MNXR27668

21. 9-methyl-trans-dec-2-enoyl-ACPNAD+ oxidoreductase (A-specific) (EAR9M10x), EC 1.3.1.9
   9-methyl-trans-dec-2-enoyl-ACP + proton + Nicotinamide adenine dinucleotide - reduced → 9-methyl-decanoyl-ACP + Nicotinamide adenine dinucleotide  (cytosol)
   Genes: CCO12_RS02330
   MetaNetX MNXR27715

22. 9-methyl-decanoyl-ACPmalonyl-[acyl-carrier-protein] C-acyltransferase (decarboxylating) (3OAS9M10), EC 2.3.1.41
   9-methyl-decanoyl-ACP + proton + Malonyl-[acyl-carrier protein] → 11-methyl-3-oxo-dodecanoyl-ACP + acyl carrier protein + Carbon dioxide  (cytosol)
   Genes: (CCO12_RS02810 or CCO12_RS01450) and CCO12_RS01430
   MetaNetX MNXR47564

23. 11-methyl-3-oxo-dodecanoyl-ACPNADP+ oxidoreductase (3OAR11M12), EC 1.1.1.100
   11-methyl-3-oxo-dodecanoyl-ACP + proton + Nicotinamide adenine dinucleotide phosphate - reduced ⇌ 11-methyl-3-hydroxy-dodecanoyl-ACP + Nicotinamide adenine dinucleotide phosphate  (cytosol)
   Genes: CCO12_RS06415 or CCO12_RS01410
   MetaNetX MNXR27671

24. 11-methyl-3-hydroxy-dodecanoyl-ACP hydro-lyase (3HAD11M12), EC 4.2.1.59
   11-methyl-3-hydroxy-dodecanoyl-ACP → 11-methyl-trans-dodec-2-enoyl-ACP + Water  (cytosol)
   MetaNetX MNXR27672

25. 11-methyl-trans-dodec-2-enoyl-ACPNAD+ oxidoreductase (A-specific) (EAR11M12x), EC 1.3.1.9
   11-methyl-trans-dodec-2-enoyl-ACP + proton + Nicotinamide adenine dinucleotide - reduced → 11-methyl-dodecanoyl-ACP + Nicotinamide adenine dinucleotide  (cytosol)
   Genes: CCO12_RS02330
   MetaNetX MNXR27716

26. 11-methyl-dodecanoyl-ACPmalonyl-[acyl-carrier-protein] C-acyltransferase (decarboxylating) (3OAS11M12), EC 2.3.1.41
   11-methyl-dodecanoyl-ACP + proton + Malonyl-[acyl-carrier protein] → 13-methyl-3-oxo-tetra-decanoyl-ACP + acyl carrier protein + Carbon dioxide  (cytosol)
   Genes: (CCO12_RS01450 or CCO12_RS02810) and CCO12_RS01430
   MetaNetX MNXR47565

27. 13-methyl-3-oxo-tetra-decanoyl-ACPNADP+ oxidoreductase (3OAR13M14), EC 1.1.1.100
   13-methyl-3-oxo-tetra-decanoyl-ACP + proton + Nicotinamide adenine dinucleotide phosphate - reduced ⇌ 13-methyl-3-hydroxy-tetra-decanoyl-ACP + Nicotinamide adenine dinucleotide phosphate  (cytosol)
   Genes: CCO12_RS01410 or CCO12_RS06415
   MetaNetX MNXR27675

28. 13-methyl-3-hydroxy-tetra-decanoyl-ACP hydro-lyase (3HAD13M14), EC 4.2.1.59
   13-methyl-3-hydroxy-tetra-decanoyl-ACP → 13-methyl-trans-tetra-dec-2-enoyl-ACP + Water  (cytosol)
   MetaNetX MNXR27676

29. 13-methyl-trans-tetra-dec-2-enoyl-ACPNAD+ oxidoreductase (A-specific) (EAR13M14x), EC 1.3.1.9
   13-methyl-trans-tetra-dec-2-enoyl-ACP + proton + Nicotinamide adenine dinucleotide - reduced → 13-methyl-tetra-decanoyl-ACP + Nicotinamide adenine dinucleotide  (cytosol)
   Genes: CCO12_RS02330
   MetaNetX MNXR27717

30. 13-methyl-tetra-decanoyl-ACPmalonyl-[acyl-carrier-protein] C-acyltransferase (decarboxylating) (3OAS13M14), EC 2.3.1.41
   13-methyl-tetra-decanoyl-ACP + proton + Malonyl-[acyl-carrier protein] → 15-methyl-3-oxo-hexa-decanoyl-ACP + acyl carrier protein + Carbon dioxide  (cytosol)
   Genes: CCO12_RS01430 and (CCO12_RS02810 or CCO12_RS01450)
   MetaNetX MNXR47566

31. 15-methyl-3-oxo-hexa-decanoyl-ACPNADP+ oxidoreductase (3OAR15M16), EC 1.1.1.100
   15-methyl-3-oxo-hexa-decanoyl-ACP + proton + Nicotinamide adenine dinucleotide phosphate - reduced ⇌ 15-methyl-3-hydroxy-hexa-decanoyl-ACP + Nicotinamide adenine dinucleotide phosphate  (cytosol)
   Genes: CCO12_RS06415 or CCO12_RS01410
   MetaNetX MNXR27679

32. 15-methyl-3-hydroxy-hexa-decanoyl-ACP hydro-lyase (3HAD15M16), EC 4.2.1.59
   15-methyl-3-hydroxy-hexa-decanoyl-ACP → 15-methyl-trans-hexa-dec-2-enoyl-ACP + Water  (cytosol)
   MetaNetX MNXR27680

33. 15-methyl-trans-hexa-dec-2-enoyl-ACPNAD+ oxidoreductase (A-specific) (EAR15M16x), EC 1.3.1.9
   15-methyl-trans-hexa-dec-2-enoyl-ACP + proton + Nicotinamide adenine dinucleotide - reduced → 15-methyl-hexa-decanoyl-ACP + Nicotinamide adenine dinucleotide  (cytosol)
   Genes: CCO12_RS02330
   MetaNetX MNXR27718

34. 4-methyl-3-oxo-hexanoyl-ACPmalonyl-[acyl-carrier-protein] C-acyltransferase (decarboxylating) (3OAS4M3O6), EC 2.3.1.41
   2-methylbutanoyl-ACP,2-methylbutyryl-ACP + proton + Malonyl-[acyl-carrier protein] → 4-methyl-3-oxo-hexanoyl-ACP + acyl carrier protein + Carbon dioxide  (cytosol)
   Genes: (CCO12_RS02810 or CCO12_RS01450) and CCO12_RS01430
   MetaNetX MNXR47554

35. 4-methyl-3-oxo-hexanoyl-ACPNADP+ oxidoreductase (3OAR4M6), EC 1.1.1.100
   4-methyl-3-oxo-hexanoyl-ACP + proton + Nicotinamide adenine dinucleotide phosphate - reduced ⇌ 4-methyl-3-hydroxy-hexanoyl-ACP + Nicotinamide adenine dinucleotide phosphate  (cytosol)
   Genes: CCO12_RS06415 or CCO12_RS01410
   MetaNetX MNXR27634

36. 4-methyl-3-hydroxy-hexanoyl-ACP hydro-lyase (3HAD4M6), EC 4.2.1.59
   4-methyl-3-hydroxy-hexanoyl-ACP → 4-methyl-trans-hex-2-enoyl-ACP + Water  (cytosol)
   MetaNetX MNXR27635

37. 4-methyl-trans-hex-2-enoyl-ACPNAD+ oxidoreductase (A-specific) (EAR4M6x), EC 1.3.1.9
   4-methyl-trans-hex-2-enoyl-ACP + proton + Nicotinamide adenine dinucleotide - reduced → 4-methyl-hexanoyl-ACP + Nicotinamide adenine dinucleotide  (cytosol)
   Genes: CCO12_RS02330
   MetaNetX MNXR27707

38. 4-methyl-hexanoyl-ACPmalonyl-[acyl-carrier-protein] C-acyltransferase (decarboxylating) (3OAS4M6), EC 2.3.1.41
   4-methyl-hexanoyl-ACP + proton + Malonyl-[acyl-carrier protein] → 6-methyl-3-oxo-octanoyl-ACP + acyl carrier protein + Carbon dioxide  (cytosol)
   Genes: (CCO12_RS02810 or CCO12_RS01450) and CCO12_RS01430
   MetaNetX MNXR47555

39. 6-methyl-3-oxo-octanoyl-ACPNADP+ oxidoreductase (3OAR6M8), EC 1.1.1.100
   6-methyl-3-oxo-octanoyl-ACP + proton + Nicotinamide adenine dinucleotide phosphate - reduced ⇌ 6-methyl-3-hydroxy-octanoyl-ACP + Nicotinamide adenine dinucleotide phosphate  (cytosol)
   Genes: CCO12_RS06415 or CCO12_RS01410
   MetaNetX MNXR27638

40. 6-methyl-3-hydroxy-octanoyl-ACP hydro-lyase (3HAD6M8), EC 4.2.1.59
   6-methyl-3-hydroxy-octanoyl-ACP → 6-methyl-trans-oct-2-enoyl-ACP + Water  (cytosol)
   MetaNetX MNXR27639

41. 6-methyl-trans-oct-2-enoyl-ACPNAD+ oxidoreductase (A-specific) (EAR6M8x), EC 1.3.1.9
   6-methyl-trans-oct-2-enoyl-ACP + proton + Nicotinamide adenine dinucleotide - reduced → 6-methyl-octanoyl-ACP + Nicotinamide adenine dinucleotide  (cytosol)
   Genes: CCO12_RS02330
   MetaNetX MNXR27708

42. 6-methyl-octanoyl-ACPmalonyl-[acyl-carrier-protein] C-acyltransferase (decarboxylating) (3OAS6M8), EC 2.3.1.41
   6-methyl-octanoyl-ACP + proton + Malonyl-[acyl-carrier protein] → 8-methyl-3-oxo-decanoyl-ACP + acyl carrier protein + Carbon dioxide  (cytosol)
   Genes: CCO12_RS01430 and (CCO12_RS02810 or CCO12_RS01450)
   MetaNetX MNXR47556

43. 8-methyl-3-oxo-decanoyl-ACPNADP+ oxidoreductase (3OAR8M10), EC 1.1.1.100
   8-methyl-3-oxo-decanoyl-ACP + proton + Nicotinamide adenine dinucleotide phosphate - reduced ⇌ 8-methyl-3-hydroxy-decanoyl-ACP + Nicotinamide adenine dinucleotide phosphate  (cytosol)
   Genes: CCO12_RS01410 or CCO12_RS06415
   MetaNetX MNXR27642

44. 8-methyl-3-hydroxy-decanoyl-ACP hydro-lyase (3HAD8M10), EC 4.2.1.59
   8-methyl-3-hydroxy-decanoyl-ACP → 8-methyl-trans-dec-2-enoyl-ACP + Water  (cytosol)
   MetaNetX MNXR27643

45. 8-methyl-trans-dec-2-enoyl-ACPNAD+ oxidoreductase (A-specific) (EAR8M10x), EC 1.3.1.9
   8-methyl-trans-dec-2-enoyl-ACP + proton + Nicotinamide adenine dinucleotide - reduced → 8-methyl-decanoyl-ACP + Nicotinamide adenine dinucleotide  (cytosol)
   Genes: CCO12_RS02330
   MetaNetX MNXR27709

46. 8-methyl-decanoyl-ACPmalonyl-[acyl-carrier-protein] C-acyltransferase (decarboxylating) (3OAS8M10), EC 2.3.1.41
   8-methyl-decanoyl-ACP + proton + Malonyl-[acyl-carrier protein] → 10-methyl-3-oxo-dodecanoyl-ACP + acyl carrier protein + Carbon dioxide  (cytosol)
   Genes: (CCO12_RS02810 or CCO12_RS01450) and CCO12_RS01430
   MetaNetX MNXR47557

47. 10-methyl-3-oxo-dodecanoyl-ACPNADP+ oxidoreductase (3OAR10M12), EC 1.1.1.100
   10-methyl-3-oxo-dodecanoyl-ACP + proton + Nicotinamide adenine dinucleotide phosphate - reduced ⇌ 10-methyl-3-hydroxy-dodecanoyl-ACP + Nicotinamide adenine dinucleotide phosphate  (cytosol)
   Genes: CCO12_RS01410 or CCO12_RS06415
   MetaNetX MNXR27646

48. 10-methyl-3-hydroxy-dodecanoyl-ACP hydro-lyase (3HAD10M12), EC 4.2.1.59
   10-methyl-3-hydroxy-dodecanoyl-ACP → 10-methyl-trans-dodec-2-enoyl-ACP + Water  (cytosol)
   MetaNetX MNXR27647

49. 10-methyl-trans-dodec-2-enoyl-ACPNAD+ oxidoreductase (A-specific) (EAR10M12x), EC 1.3.1.9
   10-methyl-trans-dodec-2-enoyl-ACP + proton + Nicotinamide adenine dinucleotide - reduced → 10-methyl-dodecanoyl-ACP + Nicotinamide adenine dinucleotide  (cytosol)
   Genes: CCO12_RS02330
   MetaNetX MNXR27710

50. 10-methyl-dodecanoyl-ACPmalonyl-[acyl-carrier-protein] C-acyltransferase (decarboxylating) (3OAS10M12), EC 2.3.1.41
   10-methyl-dodecanoyl-ACP + proton + Malonyl-[acyl-carrier protein] → 12-methyl-3-oxo-tetra-decanoyl-ACP + acyl carrier protein + Carbon dioxide  (cytosol)
   Genes: (CCO12_RS02810 or CCO12_RS01450) and CCO12_RS01430
   MetaNetX MNXR47558

51. 12-methyl-3-oxo-tetra-decanoyl-ACPNADP+ oxidoreductase (3OAR12M14), EC 1.1.1.100
   12-methyl-3-oxo-tetra-decanoyl-ACP + proton + Nicotinamide adenine dinucleotide phosphate - reduced ⇌ 12-methyl-3-hydroxy-tetra-decanoyl-ACP + Nicotinamide adenine dinucleotide phosphate  (cytosol)
   Genes: CCO12_RS01410 or CCO12_RS06415
   MetaNetX MNXR27650

52. 12-methyl-3-hydroxy-tetra-decanoyl-ACP hydro-lyase (3HAD12M14), EC 4.2.1.59
   12-methyl-3-hydroxy-tetra-decanoyl-ACP → 12-methyl-trans-tetra-dec-2-enoyl-ACP + Water  (cytosol)
   MetaNetX MNXR27651

53. 12-methyl-trans-tetra-dec-2-enoyl-ACPNAD+ oxidoreductase (A-specific) (EAR12M14x), EC 1.3.1.9
   12-methyl-trans-tetra-dec-2-enoyl-ACP + proton + Nicotinamide adenine dinucleotide - reduced → 12-methyl-tetra-decanoyl-ACP + Nicotinamide adenine dinucleotide  (cytosol)
   Genes: CCO12_RS02330
   MetaNetX MNXR27711

54. 12-methyl-tetra-decanoyl-ACPmalonyl-[acyl-carrier-protein] C-acyltransferase (decarboxylating) (3OAS12M14), EC 2.3.1.41
   12-methyl-tetra-decanoyl-ACP + proton + Malonyl-[acyl-carrier protein] → 14-methyl-3-oxo-hexa-decanoyl-ACP + acyl carrier protein + Carbon dioxide  (cytosol)
   Genes: CCO12_RS01430 and (CCO12_RS01450 or CCO12_RS02810)
   MetaNetX MNXR47559

55. 14-methyl-3-oxo-hexa-decanoyl-ACPNADP+ oxidoreductase (3OAR14M16), EC 1.1.1.100
   14-methyl-3-oxo-hexa-decanoyl-ACP + proton + Nicotinamide adenine dinucleotide phosphate - reduced ⇌ 14-methyl-3-hydroxy-hexa-decanoyl-ACP + Nicotinamide adenine dinucleotide phosphate  (cytosol)
   Genes: CCO12_RS01410 or CCO12_RS06415
   MetaNetX MNXR27654

56. 14-methyl-3-hydroxy-hexa-decanoyl-ACP hydro-lyase (3HAD14M16), EC 4.2.1.59
   14-methyl-3-hydroxy-hexa-decanoyl-ACP → 14-methyl-trans-hexa-dec-2-enoyl-ACP + Water  (cytosol)
   MetaNetX MNXR27655

57. 14-methyl-trans-hexa-dec-2-enoyl-ACPNAD+ oxidoreductase (A-specific) (EAR14M16x), EC 1.3.1.9
   14-methyl-trans-hexa-dec-2-enoyl-ACP + proton + Nicotinamide adenine dinucleotide - reduced → 14-methyl-hexa-decanoyl-ACP + Nicotinamide adenine dinucleotide  (cytosol)
   Genes: CCO12_RS02330
   MetaNetX MNXR27712

58. 10-methyl-trans-undec-2-enoyl-ACPNAD+ oxidoreductase (A-specific) (EAR10M11x), EC 1.3.1.9
   10-methyl-trans-undec-2-enoyl-ACP + proton + Nicotinamide adenine dinucleotide - reduced → 10-methyl-undecanoyl-ACP + Nicotinamide adenine dinucleotide  (cytosol)
   Genes: CCO12_RS02330
   MetaNetX MNXR27722

59. 10-methyl-undecanoyl-ACPmalonyl-[acyl-carrier-protein] C-acyltransferase (decarboxylating) (3OAS10M11), EC 2.3.1.41
   10-methyl-undecanoyl-ACP + proton + Malonyl-[acyl-carrier protein] → 12-methyl-3-oxo-tridecanoyl-ACP + acyl carrier protein + Carbon dioxide  (cytosol)
   Genes: (CCO12_RS02810 or CCO12_RS01450) and CCO12_RS01430
   MetaNetX MNXR47572

60. 12-methyl-3-oxo-tridecanoyl-ACPNADP+ oxidoreductase (3OAR12M13), EC 1.1.1.100
   12-methyl-3-oxo-tridecanoyl-ACP + proton + Nicotinamide adenine dinucleotide phosphate - reduced ⇌ 12-methyl-3-hydroxy-tridecanoyl-ACP + Nicotinamide adenine dinucleotide phosphate  (cytosol)
   Genes: CCO12_RS06415 or CCO12_RS01410
   MetaNetX MNXR27700

61. 12-methyl-trans-tridec-2-enoyl-ACPNAD+ oxidoreductase (A-specific) (EAR12M13x), EC 1.3.1.9
   12-methyl-trans-tridec-2-enoyl-ACP + proton + Nicotinamide adenine dinucleotide - reduced → 12-methyl-tridecanoyl-ACP + Nicotinamide adenine dinucleotide  (cytosol)
   Genes: CCO12_RS02330
   MetaNetX MNXR27723

62. 12-methyl-tridecanoyl-ACPmalonyl-[acyl-carrier-protein] C-acyltransferase (decarboxylating) (3OAS12M13), EC 2.3.1.41
   12-methyl-tridecanoyl-ACP + proton + Malonyl-[acyl-carrier protein] → 14-methyl-3-oxo-pentadecanoyl-ACP + acyl carrier protein + Carbon dioxide  (cytosol)
   Genes: (CCO12_RS01450 or CCO12_RS02810) and CCO12_RS01430
   MetaNetX MNXR47573

63. 14-methyl-3-oxo-pentadecanoyl-ACPNADP+ oxidoreductase (3OAR14M15), EC 1.1.1.100
   14-methyl-3-oxo-pentadecanoyl-ACP + proton + Nicotinamide adenine dinucleotide phosphate - reduced ⇌ 14-methyl-3-hydroxy-pentadecanoyl-ACP + Nicotinamide adenine dinucleotide phosphate  (cytosol)
   Genes: CCO12_RS06415 or CCO12_RS01410
   MetaNetX MNXR27704

64. 14-methyl-trans-pentadec-2-enoyl-ACPNAD+ oxidoreductase (A-specific) (EAR14M15x), EC 1.3.1.9
   14-methyl-trans-pentadec-2-enoyl-ACP + proton + Nicotinamide adenine dinucleotide - reduced → 14-methyl-pentadecanoyl-ACP + Nicotinamide adenine dinucleotide  (cytosol)
   Genes: CCO12_RS02330
   MetaNetX MNXR27724

65. enoyl-[acyl-carrier-protein] reductase (NADH) (n-C16:0) (EAR160x), EC 1.3.1.9
   proton + Nicotinamide adenine dinucleotide - reduced + trans-Hexadec-2-enoyl-[acyl-carrier protein] → Nicotinamide adenine dinucleotide + Palmitoyl-ACP (n-C16:0ACP)  (cytosol)
   Genes: CCO12_RS02330
   MetaNetX MNXR74372

66. 3-oxoacyl-[acyl-carrier-protein] synthase (n-C18:0) (3OAS180), EC 2.3.1.41
   proton + Malonyl-[acyl-carrier protein] + Palmitoyl-ACP (n-C16:0ACP) → 3-Oxooctadecanoyl-[acyl-carrier protein] + acyl carrier protein + Carbon dioxide  (cytosol)
   Genes: (CCO12_RS02810 or CCO12_RS01450) and CCO12_RS01430
   MetaNetX MNXR79893

67. 3-oxoacyl-[acyl-carrier-protein] reductase (n-C18:0) (3OAR180), EC 1.1.1.100
   3-Oxooctadecanoyl-[acyl-carrier protein] + proton + Nicotinamide adenine dinucleotide phosphate - reduced ⇌ (R)-3-Hydroxyoctadecanoyl-[acyl-carrier protein] + Nicotinamide adenine dinucleotide phosphate  (cytosol)
   Genes: CCO12_RS06415 or CCO12_RS01410
   MetaNetX MNXR27735

68. enoyl-[acyl-carrier-protein] reductase (NADH) (n-C18:0) (EAR180x), EC 1.3.1.9
   proton + Nicotinamide adenine dinucleotide - reduced + trans-octadec-2-enoyl-[acyl-carrier protein] → Nicotinamide adenine dinucleotide + Octadecanoyl-ACP (n-C18:0ACP)  (cytosol)
   Genes: CCO12_RS02330
   MetaNetX MNXR27738

69. 4-methyl-trans-pent-2-enoyl-ACPNAD+ oxidoreductase (A-specific) (EAR4M5x), EC 1.3.1.9
   4-methyl-trans-pent-2-enoyl-ACP + proton + Nicotinamide adenine dinucleotide - reduced → 4-methyl-pentanoyl-ACP + Nicotinamide adenine dinucleotide  (cytosol)
   Genes: CCO12_RS02330
   MetaNetX MNXR27719

70. 4-methyl-pentanoyl-ACPmalonyl-[acyl-carrier-protein] C-acyltransferase (decarboxylating) (3OAS4M5), EC 2.3.1.41
   4-methyl-pentanoyl-ACP + proton + Malonyl-[acyl-carrier protein] → 6-methyl-3-oxo-heptanoyl-ACP + acyl carrier protein + Carbon dioxide  (cytosol)
   Genes: CCO12_RS01430 and (CCO12_RS02810 or CCO12_RS01450)
   MetaNetX MNXR47569

71. 6-methyl-3-oxo-heptanoyl-ACPNADP+ oxidoreductase (3OAR6M7), EC 1.1.1.100
   6-methyl-3-oxo-heptanoyl-ACP + proton + Nicotinamide adenine dinucleotide phosphate - reduced ⇌ 6-methyl-3-hydroxy-heptanoyl-ACP + Nicotinamide adenine dinucleotide phosphate  (cytosol)
   Genes: CCO12_RS06415 or CCO12_RS01410
   MetaNetX MNXR27688

72. 6-methyl-trans-hept-2-enoyl-ACPNAD+ oxidoreductase (A-specific) (EAR6M7x), EC 1.3.1.9
   6-methyl-trans-hept-2-enoyl-ACP + proton + Nicotinamide adenine dinucleotide - reduced → 6-methyl-heptanoyl-ACP + Nicotinamide adenine dinucleotide  (cytosol)
   Genes: CCO12_RS02330
   MetaNetX MNXR27720

73. 6-methyl-heptanoyl-ACPmalonyl-[acyl-carrier-protein] C-acyltransferase (decarboxylating) (3OAS6M7), EC 2.3.1.41
   6-methyl-heptanoyl-ACP + proton + Malonyl-[acyl-carrier protein] → 8-methyl-3-oxo-nonanoyl-ACP + acyl carrier protein + Carbon dioxide  (cytosol)
   Genes: (CCO12_RS02810 or CCO12_RS01450) and CCO12_RS01430
   MetaNetX MNXR47570

74. 8-methyl-3-oxo-nonanoyl-ACPNADP+ oxidoreductase (3OAR8M9), EC 1.1.1.100
   8-methyl-3-oxo-nonanoyl-ACP + proton + Nicotinamide adenine dinucleotide phosphate - reduced ⇌ 8-methyl-3-hydroxy-nonanoyl-ACP + Nicotinamide adenine dinucleotide phosphate  (cytosol)
   Genes: CCO12_RS06415 or CCO12_RS01410
   MetaNetX MNXR27692

75. 8-methyl-trans-non-2-enoyl-ACPNAD+ oxidoreductase (A-specific) (EAR8M9x), EC 1.3.1.9
   8-methyl-trans-non-2-enoyl-ACP + proton + Nicotinamide adenine dinucleotide - reduced → 8-methyl-nonanoyl-ACP + Nicotinamide adenine dinucleotide  (cytosol)
   Genes: CCO12_RS02330
   MetaNetX MNXR27721

76. 8-methyl-nonanoyl-ACPmalonyl-[acyl-carrier-protein] C-acyltransferase (decarboxylating) (3OAS8M9), EC 2.3.1.41
   8-methyl-nonanoyl-ACP + proton + Malonyl-[acyl-carrier protein] → 10-methyl-3-oxo-undecanoyl-ACP + acyl carrier protein + Carbon dioxide  (cytosol)
   Genes: (CCO12_RS02810 or CCO12_RS01450) and CCO12_RS01430
   MetaNetX MNXR47571

77. 10-methyl-3-oxo-undecanoyl-ACPNADP+ oxidoreductase (3OAR10M11), EC 1.1.1.100
   10-methyl-3-oxo-undecanoyl-ACP + proton + Nicotinamide adenine dinucleotide phosphate - reduced ⇌ 10-methyl-3-hydroxy-undecanoyl-ACP + Nicotinamide adenine dinucleotide phosphate  (cytosol)
   Genes: CCO12_RS06415 or CCO12_RS01410
   MetaNetX MNXR27696

78. Fatty-Acid- Coenzyme A Ligase (Tetradecanoate) (FACOAL140i), EC 6.2.1.3
   ATP + Coenzyme A + tetradecanoate (n-C14:0) → AMP + Diphosphate + Tetradecanoyl-CoA (n-C14:0CoA)  (cytosol)

79. 3-hydroxyacyl-CoA dehydrogenase (acetoacetyl-CoA) (HACD1), EC 1.1.1.35
   Acetoacetyl-CoA + proton + Nicotinamide adenine dinucleotide - reduced ⇌ (S)-3-hydroxybutanoyl-CoA(4-) + Nicotinamide adenine dinucleotide  (cytosol)
   Genes: (unknown gene and WP_002782231.1) or WP_002782231.1
   MetaNetX MNXR2899

80. 3-hydroxyacyl-CoA dehydrogenase (3-oxohexanoyl-CoA) (HACD2), EC 1.1.1.35
   3-Oxohexanoyl-CoA + proton + Nicotinamide adenine dinucleotide - reduced ⇌ (S)-3-Hydroxyhexanoyl-CoA + Nicotinamide adenine dinucleotide  (cytosol)
   Genes: (WP_002782231.1 and unknown gene) or WP_002782231.1
   MetaNetX MNXR2901

81. 3-hydroxyacyl-CoA dehydrogenase (3-oxooctanoyl-CoA) (HACD3), EC 1.1.1.35
   3-Oxooctanoyl-CoA + proton + Nicotinamide adenine dinucleotide - reduced ⇌ (S)-3-Hydroxyoctanoyl-CoA + Nicotinamide adenine dinucleotide  (cytosol)
   Genes: (unknown gene and WP_002782231.1) or WP_002782231.1
   MetaNetX MNXR2902

82. 3-hydroxyacyl-CoA dehydrogenase (3-oxodecanoyl-CoA) (HACD4), EC 1.1.1.35
   3-Oxodecanoyl-CoA + proton + Nicotinamide adenine dinucleotide - reduced ⇌ (S)-3-Hydroxydecanoyl-CoA + Nicotinamide adenine dinucleotide  (cytosol)
   Genes: (unknown gene and WP_002782231.1) or WP_002782231.1
   MetaNetX MNXR2903

83. 3-hydroxyacyl-CoA dehydrogenase (3-oxododecanoyl-CoA) (HACD5), EC 1.1.1.35
   3-Oxododecanoyl-CoA + proton + Nicotinamide adenine dinucleotide - reduced ⇌ (S)-3-Hydroxydodecanoyl-CoA + Nicotinamide adenine dinucleotide  (cytosol)
   Genes: (WP_002782231.1 and unknown gene) or WP_002782231.1
   MetaNetX MNXR2904

84. 3-hydroxyacyl-CoA dehydrogenase (3-oxotetradecanoyl-CoA) (HACD6), EC 1.1.1.35
   3-Oxotetradecanoyl-CoA + proton + Nicotinamide adenine dinucleotide - reduced ⇌ (S)-3-Hydroxytetradecanoyl-CoA + Nicotinamide adenine dinucleotide  (cytosol)
   Genes: (WP_002782231.1 and unknown gene) or WP_002782231.1
   MetaNetX MNXR2905

85. 3-hydroxyacyl-CoA dehydrogenase (3-oxohexadecanoyl-CoA) (HACD7), EC 1.1.1.35
   3-oxopalmitoyl-CoA(4-) + proton + Nicotinamide adenine dinucleotide - reduced ⇌ (S)-3-Hydroxyhexadecanoyl-CoA + Nicotinamide adenine dinucleotide  (cytosol)
   Genes: (WP_002782231.1 and unknown gene) or WP_002782231.1
   MetaNetX MNXR2906

86. 3-hydroxyacyl-CoA dehydrogenase (2-Methylacetoacetyl-CoA) (HACD9), EC 1.1.1.35
   (2S,3S)-3-hydroxy-2-methylbutanoyl-CoA(4-) + Nicotinamide adenine dinucleotide ⇌ 2-methylacetoacetyl-CoA(4-) + proton + Nicotinamide adenine dinucleotide - reduced  (cytosol)
   Genes: (WP_002782231.1 and unknown gene) or WP_002782231.1
   MetaNetX MNXR2909

87. 3-hydroxyadipyl-CoA dehydrogenase (NADH) (HADPCOADH3), EC 1.1.1.35
   (3S)-3-Hydroxyadipyl-CoA + Nicotinamide adenine dinucleotide → proton + Nicotinamide adenine dinucleotide - reduced + 3-Oxoadipyl-CoA  (cytosol)
   Genes: (unknown gene and WP_002782231.1) or WP_002782231.1
   MetaNetX MNXR60328

88. beta-ketoacyl-ACP synthase (KAS14), EC 2.3.1.41
   Acetyl-ACP + proton + Malonyl-[acyl-carrier protein] → acyl carrier protein + Acetoacetyl-ACP + Carbon dioxide  (cytosol)
   Genes: CCO12_RS01430 and (CCO12_RS01450 or CCO12_RS02810)
   MetaNetX MNXR83172

89. 3-oxoacyl-[acyl-carrier-protein] reductase (n-C4:0) (3OAR40), EC 1.1.1.100
   Acetoacetyl-ACP + proton + Nicotinamide adenine dinucleotide phosphate - reduced ⇌ (3R)-3-Hydroxyacyl-[acyl-carrier protein] + Nicotinamide adenine dinucleotide phosphate  (cytosol)
   Genes: (CCO12_RS06415 or CCO12_RS01410) or fabG [WP_002800110.1]
   MetaNetX MNXR74285

90. 3-hydroxyacyl-[acyl-carrier-protein] dehydratase (n-C4:0) (3HAD40), EC 4.2.1.59
   (3R)-3-Hydroxyacyl-[acyl-carrier protein] → But-2-enoyl-[acyl-carrier protein] + Water  (cytosol)
   MetaNetX MNXR71008

91. enoyl-[acyl-carrier-protein] reductase (NADH) (n-C4:0) (EAR40x), EC 1.3.1.9
   But-2-enoyl-[acyl-carrier protein] + proton + Nicotinamide adenine dinucleotide - reduced → Butyryl-ACP (n-C4:0ACP) + Nicotinamide adenine dinucleotide  (cytosol)
   Genes: CCO12_RS02330

92. 3-oxoacyl-[acyl-carrier-protein] synthase (n-C6:0) (3OAS60), EC 2.3.1.41
   Butyryl-ACP (n-C4:0ACP) + proton + Malonyl-[acyl-carrier protein] → 3-Oxohexanoyl-[acyl-carrier protein] + acyl carrier protein + Carbon dioxide  (cytosol)
   Genes: CCO12_RS01430 and (CCO12_RS02810 or CCO12_RS01450)
   MetaNetX MNXR81385

93. 3-oxoacyl-[acyl-carrier-protein] reductase (n-C6:0) (3OAR60), EC 1.1.1.100
   3-Oxohexanoyl-[acyl-carrier protein] + proton + Nicotinamide adenine dinucleotide phosphate - reduced ⇌ (R)-3-Hydroxyhexanoyl-[acyl-carrier protein] + Nicotinamide adenine dinucleotide phosphate  (cytosol)
   Genes: (CCO12_RS01410 or CCO12_RS06415) or fabG [WP_002800110.1]
   MetaNetX MNXR68190

94. 3-hydroxyacyl-[acyl-carrier-protein] dehydratase (n-C6:0) (3HAD60), EC 4.2.1.59
   (R)-3-Hydroxyhexanoyl-[acyl-carrier protein] → Water + trans-Hex-2-enoyl-[acyl-carrier protein]  (cytosol)
   MetaNetX MNXR68177

95. enoyl-[acyl-carrier-protein] reductase (NADH) (n-C6:0) (EAR60x), EC 1.3.1.9
   proton + Nicotinamide adenine dinucleotide - reduced + trans-Hex-2-enoyl-[acyl-carrier protein] → Hexanoyl-ACP (n-C6:0ACP) + Nicotinamide adenine dinucleotide  (cytosol)
   Genes: CCO12_RS02330
   MetaNetX MNXR68780

96. 3-oxoacyl-[acyl-carrier-protein] synthase (n-C8:0) (3OAS80), EC 2.3.1.41
   proton + Hexanoyl-ACP (n-C6:0ACP) + Malonyl-[acyl-carrier protein] → 3-Oxooctanoyl-[acyl-carrier protein] + acyl carrier protein + Carbon dioxide  (cytosol)
   Genes: (CCO12_RS01450 or CCO12_RS02810) and CCO12_RS01430
   MetaNetX MNXR81386

97. 3-oxoacyl-[acyl-carrier-protein] reductase (n-C8:0) (3OAR80), EC 1.1.1.100
   3-Oxooctanoyl-[acyl-carrier protein] + proton + Nicotinamide adenine dinucleotide phosphate - reduced ⇌ (R)-3-Hydroxyoctanoyl-[acyl-carrier protein] + Nicotinamide adenine dinucleotide phosphate  (cytosol)
   Genes: (CCO12_RS06415 or CCO12_RS01410) or fabG [WP_002800110.1]
   MetaNetX MNXR68191

98. 3-hydroxyacyl-[acyl-carrier-protein] dehydratase (n-C8:0) (3HAD80), EC 4.2.1.59
   (R)-3-Hydroxyoctanoyl-[acyl-carrier protein] → Water + trans-Oct-2-enoyl-[acyl-carrier protein]  (cytosol)
   MetaNetX MNXR68178

99. enoyl-[acyl-carrier-protein] reductase (NADH) (n-C8:0) (EAR80x), EC 1.3.1.9
   proton + Nicotinamide adenine dinucleotide - reduced + trans-Oct-2-enoyl-[acyl-carrier protein] → Nicotinamide adenine dinucleotide + Octanoyl-ACP (n-C8:0ACP)  (cytosol)
   Genes: CCO12_RS02330
   MetaNetX MNXR68782

100. 3-oxoacyl-[acyl-carrier-protein] synthase (n-C10:0) (3OAS100), EC 2.3.1.41
   proton + Malonyl-[acyl-carrier protein] + Octanoyl-ACP (n-C8:0ACP) → 3-Oxodecanoyl-[acyl-carrier protein] + acyl carrier protein + Carbon dioxide  (cytosol)
   Genes: (CCO12_RS02810 or CCO12_RS01450) and CCO12_RS01430
   MetaNetX MNXR81380

101. 3-oxoacyl-[acyl-carrier-protein] reductase (n-C10:0) (3OAR100), EC 1.1.1.100
   3-Oxodecanoyl-[acyl-carrier protein] + proton + Nicotinamide adenine dinucleotide phosphate - reduced ⇌ (R)-3-Hydroxydecanoyl-[acyl-carrier protein] + Nicotinamide adenine dinucleotide phosphate  (cytosol)
   Genes: (CCO12_RS06415 or CCO12_RS01410) or fabG [WP_002800110.1]
   MetaNetX MNXR68183

102. 3-hydroxyacyl-[acyl-carrier-protein] dehydratase (n-C10:0) (3HAD100), EC 4.2.1.59
   (R)-3-Hydroxydecanoyl-[acyl-carrier protein] → Water + trans-Dec-2-enoyl-[acyl-carrier protein]  (cytosol)
   MetaNetX MNXR68167

103. enoyl-[acyl-carrier-protein] reductase (NADH) (n-C10:0) (EAR100x), EC 1.3.1.9
   proton + Nicotinamide adenine dinucleotide - reduced + trans-Dec-2-enoyl-[acyl-carrier protein] → Decanoyl-ACP (n-C10:0ACP) + Nicotinamide adenine dinucleotide  (cytosol)
   Genes: CCO12_RS02330
   MetaNetX MNXR68768

104. 3-oxoacyl-[acyl-carrier-protein] synthase (n-C12:0) (3OAS120), EC 2.3.1.41
   Decanoyl-ACP (n-C10:0ACP) + proton + Malonyl-[acyl-carrier protein] → 3-Oxododecanoyl-[acyl-carrier protein] + acyl carrier protein + Carbon dioxide  (cytosol)
   Genes: (CCO12_RS01450 or CCO12_RS02810) and CCO12_RS01430
   MetaNetX MNXR81381

105. 3-oxoacyl-[acyl-carrier-protein] reductase (n-C12:0) (3OAR120), EC 1.1.1.100
   3-Oxododecanoyl-[acyl-carrier protein] + proton + Nicotinamide adenine dinucleotide phosphate - reduced ⇌ (R)-3-Hydroxydodecanoyl-[acyl-carrier protein] + Nicotinamide adenine dinucleotide phosphate  (cytosol)
   Genes: (CCO12_RS06415 or CCO12_RS01410) or fabG [WP_002800110.1]
   MetaNetX MNXR68184

106. 3-hydroxyacyl-[acyl-carrier-protein] dehydratase (n-C12:0) (3HAD120), EC 4.2.1.59
   (R)-3-Hydroxydodecanoyl-[acyl-carrier protein] → Water + trans-Dodec-2-enoyl-[acyl-carrier protein]  (cytosol)
   MetaNetX MNXR68168

107. enoyl-[acyl-carrier-protein] reductase (NADH) (n-C12:0) (EAR120x), EC 1.3.1.9
   proton + Nicotinamide adenine dinucleotide - reduced + trans-Dodec-2-enoyl-[acyl-carrier protein] → Dodecanoyl-ACP (n-C12:0ACP) + Nicotinamide adenine dinucleotide  (cytosol)
   Genes: CCO12_RS02330
   MetaNetX MNXR68770

108. Fatty acid biosynthesis (n-C18:0) (C180SN)
   Acetoacetyl-ACP + 23 proton + 7 Malonyl-[acyl-carrier protein] + 16 Nicotinamide adenine dinucleotide phosphate - reduced → 7 acyl carrier protein + 7 Carbon dioxide + 8 Water + 16 Nicotinamide adenine dinucleotide phosphate + Octadecanoyl-ACP (n-C18:0ACP)  (cytosol)

109. Fatty Acid Synthase Polyunsaturated Fatty Acid Biosynthesis (r1314), EC 2.3.1.85
   3-Oxostearoyl-ACP + proton + Nicotinamide adenine dinucleotide phosphate - reduced → 3-Hydroxystearoyl-ACP + Nicotinamide adenine dinucleotide phosphate  (cytosol)
   Genes: fabG [WP_002800110.1]
   MetaNetX MNXR68187